One subsystem of SRR9275038.asm1 (Gibbons-Lab/2021_microbiome_course_data), a genome-scale metabolic model of an organism or community that the file does not name: 7 reactions and 2 genes.
The model file names no subsystems; reactions are grouped by the subsystem or pathway that their identifiers have in BiGG, VMH, KEGG or MetaCyc, so a group may be only a fragment of its pathway.

1. Hydrolysis of galactomannan
   Galactomannan(n=4 repeat units mannose, alpha-1,4 man) + 3 H2O -> D-Galactose + 3 D-Mannose  (cytosol)
   Genes: k141_45_9 and k141_51_101

2. Hydrolysis of galactomannan
   Galactomannan(n=6 repeat units mannose, alpha-1,4 man) + 5 H2O -> 2 D-Galactose + 4 D-Mannose  (cytosol)
   Genes: k141_45_9 and k141_51_101

3. Hydrolysis of glucomannan
   Glucomannan (n=4 repeat units, glc beta-1,4 man) + 3 H2O -> D-Glucose + 3 D-Mannose  (cytosol)
   Genes: k141_51_101

4. Hydrolysis of glucomannan
   Glucomannan (n=6 repeat units, glc beta-1,4 man) + 5 H2O -> 2 D-Glucose + 4 D-Mannose  (cytosol)
   Genes: k141_51_101

5. Mannase
   H2O + Mannotetraose -> D-Mannose + Mannotriose (beta-1,4)  (cytosol)
   Genes: k141_51_101

6. Mannase
   H2O + Mannotriose (beta-1,4) -> D-Mannose + Mannobiose (beta-1,4)  (cytosol)
   Genes: k141_51_101

7. Mannase
   H2O + Mannobiose (beta-1,4) -> 2 D-Mannose  (cytosol)
   Genes: k141_51_101

Genes: k141_45_9, k141_51_101

Subsystem: Mannan Metabolism